KBase model GCF_000147695.2: Fructose and mannose metabolism
Organism: Thermoanaerobacter wiegelii Rt8.B1
6 reactions and 12 genes.
The model file names no subsystems; reactions are grouped by the subsystem or pathway that their identifiers have in BiGG, VMH, KEGG or MetaCyc, so a group may be only a fragment of its pathway.

1. ATP:D-fructose-1-phosphate 6-phosphotransferase (rxn01492_c0), EC 2.7.1.56
   ATP + D-fructose-1-phosphate <=> ADP + H+ + D-fructose-1,6-bisphosphate  (cytosol)
   Genes: THEWI_RS12895 and THEWI_RS10400 and THEWI_RS01100
   KEGG R02071

2. D-sorbitol-6-phosphate:NAD 2-oxidoreductase (rxn03886_c0), EC 1.1.1.140
   NAD + Sorbitol 6-phosphate <=> NADH + H+ + D-fructose-6-phosphate  (cytosol)
   Genes: THEWI_RS01545
   KEGG R07133

3. D-Fructose 1-phosphate D-glyceraldehyde-3-phosphate-lyase (rxn01870_c0), EC 4.1.2.13
   D-fructose-1-phosphate <=> Glycerone-phosphate + D-Glyceraldehyde  (cytosol)
   Genes: THEWI_RS01095 and THEWI_RS10405 and THEWI_RS08665 and THEWI_RS01535 and THEWI_RS00770
   KEGG R02568

4. D-Mannose 6-phosphate 1,6-phosphomutase (rxn01329_c0), EC 5.4.2.8
   D-mannose-6-phosphate <=> D-Mannose1-phosphate  (cytosol)
   Genes: THEWI_RS10045 and THEWI_RS04225
   KEGG R01818

5. GTP:alpha-D-mannose-1-phosphate guanylyltransferase (rxn00641_c0), EC 2.7.7.13
   GTP + D-Mannose1-phosphate <=> PPi + GDP-mannose  (cytosol)
   Genes: THEWI_RS10045
   KEGG R00885

6. GDP:D-mannose-1-phosphate guanylyltransferase (rxn00640_c0), EC 2.7.7.22
   GDP + D-Mannose1-phosphate <=> Phosphate + GDP-mannose  (cytosol)
   Genes: THEWI_RS03920
   KEGG R00883